Pyrimidine metabolism - Sporosarcina sp. Te-1
KEGG pathway spoo00240
Organism: Sporosarcina sp. Te-1 (Prokaryotes > Bacteria > Bacilli > Sporosarcina)
The steps and any description are KEGG's general ones. This genome's genes are matched to them by orthology.
Class: Metabolism > Nucleotide metabolism

Pyrimidine ribonucleotide biosynthesis, UMP => UDP/UTP,CDP/CTP (module M00052, complete in this genome)
Step 1: UMP <=> UDP. ATP + UMP <=> ADP + UDP (R00158, EC 2.7.4.22). Catalysed by uridylate kinase: J3U78_05625.
Step 2: UDP <=> UTP. ATP + UDP <=> ADP + UTP (R00156, EC 2.7.4.6). Catalysed by nucleoside-diphosphate kinase: ndk (J3U78_04980).
Step 3: UTP => CTP. ATP + UTP + Ammonia <=> ADP + Orthophosphate + CTP (R00571, EC 6.3.4.2). Catalysed by CTP synthase: J3U78_18590. Alternatively: ATP + UTP + L-Glutamine + H2O <=> ADP + Orthophosphate + CTP + L-Glutamate (R00573, EC 6.3.4.2). Catalysed by CTP synthase: J3U78_18590.
Step 4: CTP <=> CDP. ATP + CDP <=> ADP + CTP (R00570, EC 2.7.4.6). Catalysed by nucleoside-diphosphate kinase: ndk.

Deoxyribonucleotide biosynthesis, ADP/GDP/CDP/UDP => dATP/dGTP/dCTP/dUTP (module M00053, complete in this genome)
Step 1: ADP => dADP. dADP + Thioredoxin disulfide + H2O <=> Thioredoxin + ADP (R02017, EC 1.17.4.1). Catalysed by ribonucleoside-diphosphate reductase alpha chain: J3U78_02315, J3U78_17375; ribonucleoside-diphosphate reductase beta chain: J3U78_17385.
Step 2: dADP => dATP. ATP + dADP <=> ADP + dATP (R01137, EC 2.7.4.6). Catalysed by nucleoside-diphosphate kinase: ndk.
Step 3: New starting compound: GDP => dGDP. dGDP + Thioredoxin disulfide + H2O <=> GDP + Thioredoxin (R02019, EC 1.17.4.1). Catalysed by ribonucleoside-diphosphate reductase alpha chain: J3U78_02315, J3U78_17375; ribonucleoside-diphosphate reductase beta chain: J3U78_17385.
Step 4: dGDP => dGTP. ATP + dGDP <=> ADP + dGTP (R01857, EC 2.7.4.6). Catalysed by nucleoside-diphosphate kinase: ndk.
Step 5: New starting compound: CDP => dCDP. dCDP + Thioredoxin disulfide + H2O <=> Thioredoxin + CDP (R02024, EC 1.17.4.1). Catalysed by ribonucleoside-diphosphate reductase alpha chain: J3U78_02315, J3U78_17375; ribonucleoside-diphosphate reductase beta chain: J3U78_17385.
Step 6: dCDP <=> dCTP. ATP + dCDP <=> ADP + dCTP (R02326, EC 2.7.4.6). Catalysed by nucleoside-diphosphate kinase: ndk.
Step 7: New starting compound: UDP => dUDP. dUDP + Thioredoxin disulfide + H2O <=> Thioredoxin + UDP (R02018, EC 1.17.4.1). Catalysed by ribonucleoside-diphosphate reductase alpha chain: J3U78_02315, J3U78_17375; ribonucleoside-diphosphate reductase beta chain: J3U78_17385.
Step 8: dUDP <=> dUTP. ATP + dUDP <=> ADP + dUTP (R02331, EC 2.7.4.6). Catalysed by nucleoside-diphosphate kinase: ndk.

De novo pyrimidine biosynthesis, glutamine (+ PRPP) => UMP (module M00051, partly present)
Step 1: L-Glutamine => Carbamoyl phosphate. Reaction R00575. No gene is listed for this step.
Step 2: Carbamoyl phosphate => N-Carbamoyl-L-aspartate. Carbamoyl phosphate + L-Aspartate <=> Orthophosphate + N-Carbamoyl-L-aspartate (R01397, EC 2.1.3.2). Catalysed by aspartate carbamoyltransferase catalytic subunit: J3U78_06100.
Step 3: N-Carbamoyl-L-aspartate <=> (S)-Dihydroorotate. (S)-Dihydroorotate + H2O <=> N-Carbamoyl-L-aspartate (R01993, EC 3.5.2.3). Catalysed by dihydroorotase: J3U78_06095.
Step 4: (S)-Dihydroorotate <=> Orotate. (S)-Dihydroorotate + NAD+ <=> Orotate + H+ + NADH (R01869, EC 1.3.1.14). Catalysed by dihydroorotate dehydrogenase electron transfer subunit: J3U78_06090; dihydroorotate dehydrogenase (NAD+) catalytic subunit: J3U78_06085.
Step 5: Orotate + 5-Phospho-alpha-D-ribose 1-diphosphate <=> Orotidine 5'-phosphate. Orotidine 5'-phosphate + Diphosphate <=> Orotate + 5-Phospho-alpha-D-ribose 1-diphosphate (R01870, EC 2.4.2.10). Catalysed by orotate phosphoribosyltransferase: J3U78_06075.
Step 6: Orotidine 5'-phosphate => UMP. Orotidine 5'-phosphate <=> UMP + CO2 (R00965, EC 4.1.1.23). Catalysed by orotidine-5'-phosphate decarboxylase: pyrF (J3U78_06080).

Pyrimidine deoxyribonucleotide biosynthesis, UDP => dTTP (module M00938, partly present)
Step 1: UDP => dUDP. Reaction R02018 (J3U78_02315, J3U78_17375, J3U78_17385), as in step 7 of module M00053.
Step 2: dUDP <=> dUTP. Reaction R02331 (ndk), as in step 8 of module M00053.
Step 3: dUTP => dUMP. Reaction R02100. No gene is listed for this step.
Step 4: dUMP => dTMP. dUMP + 5,10-Methylenetetrahydrofolate <=> Dihydrofolate + dTMP (R02101, EC 2.1.1.45). Catalysed by thymidylate synthase: J3U78_03945.
Step 5: dTMP => dTDP. ATP + dTMP <=> ADP + dTDP (R02094, EC 2.7.4.9). Catalysed by dTMP kinase: J3U78_15550.
Step 6: dTDP <=> dTTP. ATP + dTDP <=> ADP + dTTP (R02093, EC 2.7.4.6). Catalysed by nucleoside-diphosphate kinase: ndk.

Further reactions
3-Ureidopropionate => beta-Alanine. 3-Ureidopropionate + H2O <=> beta-Alanine + CO2 + Ammonia (R00905, EC 3.5.1.6). Catalysed by beta-ureidopropionase / N-carbamoyl-L-amino-acid hydrolase: J3U78_01295, J3U78_09485.
(R)-3-Ureidoisobutyrate => (R)-3-Amino-2-methylpropanoate. (R)-3-Ureidoisobutyrate + H2O <=> (R)-3-Amino-2-methylpropanoate + CO2 + Ammonia (R04666, EC 3.5.1.6). Catalysed by beta-ureidopropionase / N-carbamoyl-L-amino-acid hydrolase: J3U78_01295, J3U78_09485.
Uracil => UMP. UMP + Diphosphate <=> Uracil + 5-Phospho-alpha-D-ribose 1-diphosphate (R00966, EC 2.4.2.9). Catalysed by uracil phosphoribosyltransferase: upp (J3U78_18705); pyrimidine operon attenuation protein / uracil phosphoribosyltransferase: pyrR (J3U78_06110).
Uridine => UMP. ATP + Uridine <=> ADP + UMP (R00964, EC 2.7.1.48). Catalysed by uridine kinase: udk (J3U78_01845), J3U78_07585.
Uracil <=> Pseudouridine 5'-phosphate. Uracil + D-Ribose 5-phosphate <=> Pseudouridine 5'-phosphate + H2O (R01055, EC 4.2.1.70). Catalysed by pseudouridylate synthase: J3U78_02600.
Uridine => UMP. UTP + Uridine <=> UDP + UMP (R00967). Catalysed by uridine kinase: udk, J3U78_07585.
Uridine => UMP. GTP + Uridine <=> GDP + UMP (R00968, EC 2.7.1.48). Catalysed by uridine kinase: udk, J3U78_07585.
Uridine => UMP. ITP + Uridine <=> IDP + UMP (R00970). Catalysed by uridine kinase: udk, J3U78_07585.
Uridine <=> Uracil. Uridine + Orthophosphate <=> Uracil + alpha-D-Ribose 1-phosphate (R01876, EC 2.4.2.2, 2.4.2.3). Catalysed by pyrimidine-nucleoside phosphorylase: J3U78_05210; uridine phosphorylase: udp (J3U78_20055).
Uridine => UMP. dGTP + Uridine <=> dGDP + UMP (R01880). Catalysed by uridine kinase: udk, J3U78_07585.
Uridine => UMP. dTTP + Uridine <=> dTDP + UMP (R02097). Catalysed by uridine kinase: udk, J3U78_07585.
Uridine => UMP. dCTP + Uridine <=> dCDP + UMP (R02327). Catalysed by uridine kinase: udk, J3U78_07585.
Uridine => UMP. dUTP + Uridine <=> dUDP + UMP (R02332). Catalysed by uridine kinase: udk, J3U78_07585.
dUMP => dUDP. ATP + dUMP <=> ADP + dUDP (R02098, EC 2.7.4.9). Catalysed by dTMP kinase: J3U78_15550.
Deoxyuridine => dUMP. ATP + Deoxyuridine <=> ADP + dUMP (R02099, EC 2.7.1.21). Catalysed by thymidine kinase: J3U78_18640.
Deoxyuridine <=> Uracil. Deoxyuridine + Orthophosphate <=> Uracil + 2-Deoxy-D-ribose 1-phosphate (R02484, EC 2.4.2.2, 2.4.2.3). Catalysed by pyrimidine-nucleoside phosphorylase: J3U78_05210; uridine phosphorylase: udp.
Thymidine => dTMP. ATP + Thymidine <=> ADP + dTMP (R01567, EC 2.7.1.21). Catalysed by thymidine kinase: J3U78_18640.
Thymidine <=> Thymine + 2-Deoxy-D-ribose 1-phosphate. Thymidine + Orthophosphate <=> Thymine + 2-Deoxy-D-ribose 1-phosphate (R01570, EC 2.4.2.2). Catalysed by pyrimidine-nucleoside phosphorylase: J3U78_05210.
dTTP => dTMP. dTTP + H2O <=> dTMP + Diphosphate (R11323, EC 3.6.1.-). Catalysed by nucleoside triphosphate pyrophosphatase: maf (J3U78_01590).
UTP => UMP. UTP + H2O <=> UMP + Diphosphate (R00662, EC 3.6.1.-). Catalysed by nucleoside triphosphate pyrophosphatase: maf.
CTP => CMP. CTP + H2O <=> CMP + Diphosphate (R00515, EC 3.6.1.-). Catalysed by nucleoside triphosphate pyrophosphatase: maf.
Cytosine <=> Cytidine. Cytidine + Orthophosphate <=> Cytosine + alpha-D-Ribose 1-phosphate (R02296, EC 2.4.2.2). Catalysed by pyrimidine-nucleoside phosphorylase: J3U78_05210.
Cytidine => CMP. ATP + Cytidine <=> ADP + CMP (R00513, EC 2.7.1.48). Catalysed by uridine kinase: udk, J3U78_07585.
Cytidine => CMP. UTP + Cytidine <=> UDP + CMP (R00516). Catalysed by uridine kinase: udk, J3U78_07585.
CMP <=> CDP. ATP + CMP <=> ADP + CDP (R00512, EC 2.7.4.25). Catalysed by CMP/dCMP kinase: J3U78_05050.
dCMP => dUMP. dCMP + H2O <=> dUMP + Ammonia (R01663, EC 3.5.4.12). Catalysed by dCMP deaminase: J3U78_01915.
Deoxycytidine => dCMP. ATP + Deoxycytidine <=> ADP + dCMP (R01666, EC 2.7.1.74). Catalysed by deoxyadenosine/deoxycytidine kinase: J3U78_15440.
dCMP <=> dCDP. ATP + dCMP <=> ADP + dCDP (R01665, EC 2.7.4.25). Catalysed by CMP/dCMP kinase: J3U78_05050.
2'-Deoxy-5-hydroxymethylcytidine-5'-diphosphate => 2'-Deoxy-5-hydroxymethylcytidine-5'-triphosphate. 2'-Deoxy-5-hydroxymethylcytidine-5'-diphosphate + ATP <=> 2'-Deoxy-5-hydroxymethylcytidine-5'-triphosphate + ADP (R00139, EC 2.7.4.6). Catalysed by nucleoside-diphosphate kinase: ndk.
Deoxycytidine => Deoxyuridine. Deoxycytidine + H2O <=> Deoxyuridine + Ammonia (R02485, EC 3.5.4.5). Catalysed by cytidine deaminase: J3U78_02060, J3U78_02970, J3U78_17160.
Cytidine => CMP. GTP + Cytidine <=> GDP + CMP (R00517, EC 2.7.1.48). Catalysed by uridine kinase: udk, J3U78_07585.
Cytidine => CMP. dATP + Cytidine <=> dADP + CMP (R01548). Catalysed by uridine kinase: udk, J3U78_07585.
Cytidine => Uridine. Cytidine + H2O <=> Uridine + Ammonia (R01878, EC 3.5.4.5). Catalysed by cytidine deaminase: J3U78_02060, J3U78_02970, J3U78_17160.
Cytidine => CMP. dGTP + Cytidine <=> dGDP + CMP (R02091). Catalysed by uridine kinase: udk, J3U78_07585.
Cytidine => CMP. dCTP + Cytidine <=> dCDP + CMP (R02371). Catalysed by uridine kinase: udk, J3U78_07585.
Cytidine => CMP. dUTP + Cytidine <=> dUDP + CMP (R02372). Catalysed by uridine kinase: udk, J3U78_07585.
2',3'-Cyclic UMP => 3'-UMP. 2',3'-Cyclic UMP + H2O <=> 3'-UMP (R03538, EC 3.1.4.16). Catalysed by 2',3'-cyclic-nucleotide 2'-phosphodiesterase / 3'-nucleotidase: J3U78_08115, J3U78_14045, J3U78_14065, J3U78_18920, J3U78_20675; 2',3'-cyclic-nucleotide 2'-phosphodiesterase: J3U78_05420.
3'-UMP => Uridine. 3'-UMP + H2O <=> Uridine + Orthophosphate (R01877, EC 3.1.3.6). Catalysed by 2',3'-cyclic-nucleotide 2'-phosphodiesterase / 3'-nucleotidase: J3U78_08115, J3U78_14045, J3U78_14065, J3U78_18920, J3U78_20675.
2',3'-Cyclic CMP => 3'-CMP. 2',3'-Cyclic CMP + H2O <=> 3'-CMP (R03929, EC 3.1.4.16). Catalysed by 2',3'-cyclic-nucleotide 2'-phosphodiesterase / 3'-nucleotidase: J3U78_08115, J3U78_14045, J3U78_14065, J3U78_18920, J3U78_20675; 2',3'-cyclic-nucleotide 2'-phosphodiesterase: J3U78_05420.
3'-CMP => Cytidine. 3'-CMP + H2O <=> Cytidine + Orthophosphate (R02370, EC 3.1.3.6). Catalysed by 2',3'-cyclic-nucleotide 2'-phosphodiesterase / 3'-nucleotidase: J3U78_08115, J3U78_14045, J3U78_14065, J3U78_18920, J3U78_20675.

Modules complete in this genome
Pyrimidine ribonucleotide biosynthesis, UMP => UDP/UTP,CDP/CTP (M00052)
Deoxyribonucleotide biosynthesis, ADP/GDP/CDP/UDP => dATP/dGTP/dCTP/dUTP (M00053)
